model_with_databases_subs (diCenzo-Lab/011_2023_Soybean_FBA), a genome-scale metabolic model of an organism or community that the file does not name: subsystems with one or two reactions (part 1 of 3)

Glycolysis / Gluconeogenesis rn00710 Carbon fixation in photosynthetic organisms rn01100 Metabolic pathways rn01110 Biosynthesis of secondary metabolites rn01120 Microbial metabolism in diverse environments rn01200 Carbon metabolism rn01230 Biosynthesis of amino acids MODULE M00001 Glycolysis (Embden-Meyerhof pathway), glucose => pyruvate M00002 Glycolysis, core module involving three-carbon compounds M00003 Gluconeogenesis, oxaloacetate => fructose-6P M00165 Reductive pentose phosphate cycle (Calvin cycle) M00166 Reductive pentose phosphate cycle, ribulose-5P => glyceraldehyde-3P
- Leave_DPG + Leave_NADPH + Leave_PROTON -> Leave_GAP + Leave_NADP + Leave_Pi in the compartment p. Leave R 1.2.1.13-RXN p, encoded by Leave_GN7V-46171 or Leave_GN7V-44444 or Leave_GN7V-54075 or Leave_GN7V-52636 or Leave_GN7V-53553 or Leave_GN7V-54695 or Leave_GN7V-57445 or Leave_GN7V-63274.

Glyoxylate and dicarboxylate metabolism rn00680 Methane metabolism rn01100 Metabolic pathways rn01120 Microbial metabolism in diverse environments rn01200 Carbon metabolism
- Leave_FORMATE + Leave_NAD -> Leave_CARBON-DIOXIDE + Leave_NADH in the compartment p. Leave R 1.2.1.2-RXN p, encoded by Leave_GN7V-41395 or Leave_GN7V-41522 or Leave_GN7V-58060.
- Root_FORMATE + Root_NAD -> Root_CARBON-DIOXIDE + Root_NADH in the compartment p. Root R 1.2.1.2-RXN p, encoded by Root_GN7V-41395 or Root_GN7V-41522 or Root_GN7V-58060.

Glycolysis / Gluconeogenesis rn00030 Pentose phosphate pathway rn01100 Metabolic pathways rn01120 Microbial metabolism in diverse environments rn01200 Carbon metabolism MODULE M00308 Semi-phosphorylative Entner-Doudoroff pathway, gluconate => glycerate-3P M00633 Semi-phosphorylative Entner-Doudoroff pathway, gluconate/galactonate => glycerate-3P
- Leave_GAP + Leave_NADP + Leave_WATER -> Leave_G3P + Leave_NADPH + 2 Leave_PROTON in the cytosol. Leave R 1.2.1.9-RXN c, encoded by Leave_GN7V-40845 or Leave_GN7V-59457 or Leave_GN7V-59982.
- Root_GAP + Root_NADP + Root_WATER -> Root_G3P + Root_NADPH + 2 Root_PROTON in the cytosol. Root R 1.2.1.9-RXN c, encoded by Root_GN7V-40845 or Root_GN7V-59457 or Root_GN7V-59982.

Lysine biosynthesis rn00310 Lysine degradation rn01100 Metabolic pathways rn01110 Biosynthesis of secondary metabolites rn01120 Microbial metabolism in diverse environments rn01210 2-Oxocarboxylic acid metabolism rn01230 Biosynthesis of amino acids MODULE M00030 Lysine biosynthesis, AAA pathway, 2-oxoglutarate => 2-aminoadipate => lysine M00032 Lysine degradation, lysine => saccharopine => acetoacetyl-CoA M00960 Lysine degradation, bacteria, L-lysine => D-lysine => succinate
- Leave_2-KETOGLUTARATE + Leave_CPD-468 -> Leave_2K-ADIPATE + Leave_GLT in the cytosol. Leave R 2-AMINOADIPATE-AMINOTRANSFERASE-RXN c, no gene assigned.
- Root_2-KETOGLUTARATE + Root_CPD-468 -> Root_2K-ADIPATE + Root_GLT in the cytosol. Root R 2-AMINOADIPATE-AMINOTRANSFERASE-RXN c, no gene assigned.

Pantothenate and CoA biosynthesis rn01100 Metabolic pathways rn01110 Biosynthesis of secondary metabolites rn01240 Biosynthesis of cofactors MODULE M00119 Pantothenate biosynthesis, valine/L-aspartate => pantothenate M00913 Pantothenate biosynthesis, 2-oxoisovalerate/spermine => pantothenate M00914 Coenzyme A biosynthesis, archaea, 2-oxoisovalerate => 4-phosphopantoate => CoA
- Leave_2-DEHYDROPANTOATE + Leave_NADPH + Leave_PROTON -> Leave_L-PANTOATE + Leave_NADP in the cytosol. Leave R 2-DEHYDROPANTOATE-REDUCT-RXN c, no gene assigned.
- Root_2-DEHYDROPANTOATE + Root_NADPH + Root_PROTON -> Root_L-PANTOATE + Root_NADP in the cytosol. Root R 2-DEHYDROPANTOATE-REDUCT-RXN c, no gene assigned.

Valine, leucine and isoleucine biosynthesis rn00620 Pyruvate metabolism rn01100 Metabolic pathways rn01110 Biosynthesis of secondary metabolites rn01210 2-Oxocarboxylic acid metabolism rn01230 Biosynthesis of amino acids MODULE M00432 Leucine biosynthesis, 2-oxoisovalerate => 2-oxoisocaproate
- Leave_2-KETO-ISOVALERATE + Leave_ACETYL-COA + Leave_WATER -> Leave_3-CARBOXY-3-HYDROXY-ISOCAPROATE + Leave_CO-A + Leave_PROTON in the compartment p. Leave R 2-ISOPROPYLMALATESYN-RXN p, encoded by Leave_GN7V-42024 or Leave_GN7V-51763 or Leave_GN7V-52762 or Leave_GN7V-54206 or Leave_GN7V-54743 or Leave_GN7V-60197 or Leave_GN7V-61463 or Leave_GN7V-63964.
- Root_2-KETO-ISOVALERATE + Root_ACETYL-COA + Root_WATER -> Root_3-CARBOXY-3-HYDROXY-ISOCAPROATE + Root_CO-A + Root_PROTON in the compartment p. Root R 2-ISOPROPYLMALATESYN-RXN p, encoded by Root_GN7V-42024 or Root_GN7V-51763 or Root_GN7V-52762 or Root_GN7V-54206 or Root_GN7V-54743 or Root_GN7V-60197 or Root_GN7V-61463 or Root_GN7V-63964.

Lysine degradation rn00380 Tryptophan metabolism rn01100 Metabolic pathways rn01110 Biosynthesis of secondary metabolites MODULE M00032 Lysine degradation, lysine => saccharopine => acetoacetyl-CoA
- Leave_2K-ADIPATE + Leave_CO-A + Leave_NAD -> Leave_CARBON-DIOXIDE + Leave_GLUTARYL-COA + Leave_NADH in the mitochondrion. Leave R 2-KETO-ADIPATE-DEHYDROG-RXN m, no gene assigned.
- Root_2K-ADIPATE + Root_CO-A + Root_NAD -> Root_CARBON-DIOXIDE + Root_GLUTARYL-COA + Root_NADH in the mitochondrion. Root R 2-KETO-ADIPATE-DEHYDROG-RXN m, no gene assigned.

Metabolic pathways rn01110 Biosynthesis of secondary metabolites rn01120 Microbial metabolism in diverse environments rn01200 Carbon metabolism
- Leave_2-KETOGLUTARATE + Leave_CO-A + Leave_NAD -> Leave_CARBON-DIOXIDE + Leave_NADH + Leave_SUC-COA in the mitochondrion. Leave R 2OXOGLUTARATEDEH-RXN m, no gene assigned.
- Root_2-KETOGLUTARATE + Root_CO-A + Root_NAD -> Root_CARBON-DIOXIDE + Root_NADH + Root_SUC-COA in the mitochondrion. Root R 2OXOGLUTARATEDEH-RXN m, no gene assigned.

Glyoxylate and dicarboxylate metabolism rn00650 Butanoate metabolism rn01100 Metabolic pathways rn01120 Microbial metabolism in diverse environments rn01200 Carbon metabolism MODULE M00373 Ethylmalonyl pathway
- Leave_CROTONYL-COA + Leave_WATER -> Leave_CPD-650 in the compartment x. Leave R 3-HYDROXBUTYRYL-COA-DEHYDRATASE-RXN x, encoded by Leave_GN7V-51052 or Leave_GN7V-50298 or Leave_GN7V-63183 or Leave_GN7V-53868 or Leave_GN7V-60682 or Leave_GN7V-66931.
- Root_CROTONYL-COA + Root_WATER -> Root_CPD-650 in the compartment x. Root R 3-HYDROXBUTYRYL-COA-DEHYDRATASE-RXN x, encoded by Root_GN7V-51052 or Root_GN7V-50298 or Root_GN7V-63183 or Root_GN7V-53868 or Root_GN7V-60682 or Root_GN7V-66931.

Ubiquinone and other terpenoid-quinone biosynthesis rn00940 Phenylpropanoid biosynthesis rn01100 Metabolic pathways rn01110 Biosynthesis of secondary metabolites MODULE M00039 Monolignol biosynthesis, phenylalanine/tyrosine => monolignol M00137 Flavanone biosynthesis, phenylalanine => naringenin
- Leave_ATP + Leave_CO-A + Leave_COUMARATE -> Leave_AMP + Leave_P-COUMAROYL-COA + Leave_PPI in the cytosol. Leave R 4-COUMARATE--COA-LIGASE-RXN c, encoded by Leave_GN7V-64294 or Leave_GN7V-64041 or Leave_GN7V-55874 or Leave_GN7V-56289 or Leave_GN7V-44532 or Leave_GN7V-62463 or Leave_GN7V-42736 or Leave_GN7V-47330 or Leave_GN7V-44586 or Leave_GN7V-54983 or Leave_GN7V-47573 or Leave_GN7V-46125 or Leave_GN7V-52216 or Leave_GN7V-50622 or Leave_GN7V-55463 or Leave_GN7V-50616 or Leave_GN7V-50615 or Leave_GN7V-62128 or Leave_GN7V-42917 or Leave_GN7V-42246 or Leave_GN7V-41835 or Leave_GN7V-53578 or Leave_GN7V-53269 or Leave_GN7V-59036 or Leave_GN7V-54556 or Leave_GN7V-64859.
- Root_ATP + Root_CO-A + Root_COUMARATE -> Root_AMP + Root_P-COUMAROYL-COA + Root_PPI in the cytosol. Root R 4-COUMARATE--COA-LIGASE-RXN c, encoded by Root_GN7V-64294 or Root_GN7V-64041 or Root_GN7V-55874 or Root_GN7V-56289 or Root_GN7V-44532 or Root_GN7V-62463 or Root_GN7V-42736 or Root_GN7V-47330 or Root_GN7V-44586 or Root_GN7V-54983 or Root_GN7V-47573 or Root_GN7V-46125 or Root_GN7V-52216 or Root_GN7V-50622 or Root_GN7V-55463 or Root_GN7V-50616 or Root_GN7V-50615 or Root_GN7V-62128 or Root_GN7V-42917 or Root_GN7V-42246 or Root_GN7V-41835 or Root_GN7V-53578 or Root_GN7V-53269 or Root_GN7V-59036 or Root_GN7V-54556 or Root_GN7V-64859.

Glycolysis / Gluconeogenesis rn00020 Citrate cycle (TCA cycle) rn00620 Pyruvate metabolism rn01100 Metabolic pathways rn01110 Biosynthesis of secondary metabolites rn01120 Microbial metabolism in diverse environments MODULE M00003 Gluconeogenesis, oxaloacetate => fructose-6P
- Leave_GTP + Leave OXALACETIC ACID -> Leave_CARBON-DIOXIDE + Leave_GDP + Leave_PHOSPHO-ENOL-PYRUVATE in the cytosol. Leave R 4.1.1.32-RXN c, encoded by Leave_GN7V-63099 or Leave_GN7V-44934 or Leave_GN7V-44890 or Leave_GN7V-58263 or Leave_GN7V-53393 or Leave_GN7V-66714.
- Root_GTP + Root OXALACETIC ACID -> Root_CARBON-DIOXIDE + Root_GDP + Root_PHOSPHO-ENOL-PYRUVATE in the cytosol. Root R 4.1.1.32-RXN c, encoded by Root_GN7V-63099 or Root_GN7V-44934 or Root_GN7V-44890 or Root_GN7V-58263 or Root_GN7V-53393 or Root_GN7V-66714.

Arginine biosynthesis rn01100 Metabolic pathways rn01110 Biosynthesis of secondary metabolites rn01210 2-Oxocarboxylic acid metabolism rn01230 Biosynthesis of amino acids MODULE M00028 Ornithine biosynthesis, glutamate => ornithine
- Leave_N-ALPHA-ACETYLORNITHINE + Leave_WATER -> Leave_ACET + Leave_L-ORNITHINE + Leave_PROTON in the compartment p. Leave R ACETYLORNDEACET-RXN p, encoded by Leave_GN7V-44110 or Leave_GN7V-49929.

Cysteine and methionine metabolism rn01100 Metabolic pathways MODULE M00035 Methionine degradation
- Leave_ADENOSYL-HOMO-CYS + Leave_WATER -> Leave_ADENOSINE + Leave_HOMO-CYS in the cytosol. Leave R ADENOSYLHOMOCYSTEINASE-RXN c, encoded by Leave_GN7V-42379 or Leave_GN7V-46403 or Leave_GN7V-58820 or Leave_GN7V-62324.
- Root_ADENOSYL-HOMO-CYS + Root_WATER -> Root_ADENOSINE + Root_HOMO-CYS in the cytosol. Root R ADENOSYLHOMOCYSTEINASE-RXN c, encoded by Root_GN7V-42379 or Root_GN7V-46403 or Root_GN7V-58820 or Root_GN7V-62324.

Sulfur metabolism rn01100 Metabolic pathways
- Leave_APS + Leave_WATER -> Leave_AMP + 2 Leave_PROTON + Leave_SULFATE in the cytosol. Leave R ADENYLYLSULFATASE-RXN c, encoded by Leave_GN7V-45291 or Leave_GN7V-55529 or Leave_GN7V-53442 or Leave_GN7V-57683 or Leave_GN7V-40966 or Leave_GN7V-65003 or Leave_GN7V-65943 or Leave_GN7V-66061 or Leave_GN7V-66113 or Leave_GN7V-66553 or Leave_GN7V-66750.
- Root_APS + Root_WATER -> Root_AMP + 2 Root_PROTON + Root_SULFATE in the cytosol. Root R ADENYLYLSULFATASE-RXN c, encoded by Root_GN7V-45291 or Root_GN7V-55529 or Root_GN7V-53442 or Root_GN7V-57683 or Root_GN7V-40966 or Root_GN7V-65003 or Root_GN7V-65943 or Root_GN7V-66061 or Root_GN7V-66113 or Root_GN7V-66553 or Root_GN7V-66750.

Arginine and proline metabolism rn01100 Metabolic pathways MODULE M00133 Polyamine biosynthesis, arginine => agmatine => putrescine => spermidine
- Leave_AGMATHINE + Leave_WATER -> Leave_PUTRESCINE + Leave_UREA in the cytosol. Leave R AGMATIN-RXN c, no gene assigned.

Glycolysis / Gluconeogenesis rn01100 Metabolic pathways rn01110 Biosynthesis of secondary metabolites rn01120 Microbial metabolism in diverse environments
- Leave_ALPHA-GLUCOSE <-> Leave_GLC in the cytosol. Leave R ALDOSE-1-EPIMERASE-RXN c, encoded by Leave_GN7V-45980 or Leave_GN7V-45849 or Leave_GN7V-51746 or Leave_GN7V-45616 or Leave_GN7V-61396 or Leave_GN7V-50779 or Leave_GN7V-56849 or Leave_GN7V-44663 or Leave_GN7V-47563 or Leave_GN7V-51415 or Leave_GN7V-42235.
- Root_ALPHA-GLUCOSE <-> Root_GLC in the cytosol. Root R ALDOSE-1-EPIMERASE-RXN c, encoded by Root_GN7V-45980 or Root_GN7V-45849 or Root_GN7V-51746 or Root_GN7V-45616 or Root_GN7V-61396 or Root_GN7V-50779 or Root_GN7V-56849 or Root_GN7V-44663 or Root_GN7V-47563 or Root_GN7V-51415 or Root_GN7V-42235.

Lysine degradation rn01100 Metabolic pathways rn01110 Biosynthesis of secondary metabolites rn01120 Microbial metabolism in diverse environments MODULE M00032 Lysine degradation, lysine => saccharopine => acetoacetyl-CoA
- Leave_ALLYSINE + Leave_NAD + Leave_WATER -> Leave_CPD-468 + Leave_NADH + 2 Leave_PROTON in the cytosol. Leave R ALLYSINE-DEHYDROG-RXN c, no gene assigned.
- Root_ALLYSINE + Root_NAD + Root_WATER -> Root_CPD-468 + Root_NADH + 2 Root_PROTON in the cytosol. Root R ALLYSINE-DEHYDROG-RXN c, no gene assigned.

Phenylalanine, tyrosine and tryptophan biosynthesis rn00405 Phenazine biosynthesis rn01100 Metabolic pathways rn01110 Biosynthesis of secondary metabolites rn01230 Biosynthesis of amino acids MODULE M00023 Tryptophan biosynthesis, chorismate => tryptophan
- Leave_CHORISMATE + Leave_GLN -> Leave_ANTHRANILATE + Leave_GLT + Leave_PROTON + Leave_PYRUVATE in the compartment p. Leave R ANTHRANSYN-RXN p, encoded by Leave_GN7V-45120 or Leave_GN7V-56903 or Leave_GN7V-56264 or Leave_GN7V-48501 or Leave_GN7V-54463 or Leave_GN7V-60775 or Leave_GN7V-64325.
- Root_CHORISMATE + Root_GLN -> Root_ANTHRANILATE + Root_GLT + Root_PROTON + Root_PYRUVATE in the compartment p. Root R ANTHRANSYN-RXN p, encoded by Root_GN7V-45120 or Root_GN7V-56903 or Root_GN7V-56264 or Root_GN7V-48501 or Root_GN7V-54463 or Root_GN7V-60775 or Root_GN7V-64325.

Arginine and proline metabolism rn01100 Metabolic pathways rn01110 Biosynthesis of secondary metabolites MODULE M00133 Polyamine biosynthesis, arginine => agmatine => putrescine => spermidine
- Leave_ARG + 2 Leave_PROTON -> Leave_AGMATHINE + Leave_CARBON-DIOXIDE in the cytosol. Leave R ARGDECARBOX-RXN c, encoded by Leave_GN7V-43021 or Leave_GN7V-52890 or Leave_GN7V-57005.
- Root_ARG + 2 Root_PROTON -> Root_AGMATHINE + Root_CARBON-DIOXIDE in the cytosol. Root R ARGDECARBOX-RXN c, encoded by Root_GN7V-43021 or Root_GN7V-52890 or Root_GN7V-57005.

Arginine biosynthesis rn00330 Arginine and proline metabolism rn01100 Metabolic pathways rn01110 Biosynthesis of secondary metabolites rn01230 Biosynthesis of amino acids MODULE M00029 Urea cycle M00134 Polyamine biosynthesis, arginine => ornithine => putrescine
- Leave_ARG + Leave_WATER -> Leave_L-ORNITHINE + Leave_UREA in the mitochondrion. Leave R ARGINASE-RXN m, encoded by Leave_GN7V-63421 or Leave_GN7V-54595 or Leave_GN7V-48245 or Leave_GN7V-57759.

Arginine biosynthesis rn00250 Alanine, aspartate and glutamate metabolism rn01100 Metabolic pathways rn01110 Biosynthesis of secondary metabolites rn01230 Biosynthesis of amino acids MODULE M00029 Urea cycle M00844 Arginine biosynthesis, ornithine => arginine M00845 Arginine biosynthesis, glutamate => acetylcitrulline => arginine
- Leave_ATP + Leave_L-ASPARTATE + Leave_L-CITRULLINE -> Leave_AMP + Leave_L-ARGININO-SUCCINATE + Leave_PPI + Leave_PROTON in the cytosol. Leave R ARGSUCCINSYN-RXN c, encoded by Leave_GN7V-50604 or Leave_GN7V-61864 or Leave_GN7V-42838 or Leave_GN7V-62794 or Leave_GN7V-42230 or Leave_GN7V-65644.
- Leave_L-ARGININO-SUCCINATE -> Leave_ARG + Leave_FUM in the cytosol. Leave R ARGSUCCINLYA-RXN c, encoded by Leave_GN7V-52935 or Leave_GN7V-62180.

Alanine, aspartate and glutamate metabolism rn00460 Cyanoamino acid metabolism rn01100 Metabolic pathways rn01110 Biosynthesis of secondary metabolites
- Leave_ASN + Leave_PROTON + Leave_WATER -> Leave_AMMONIUM + Leave_L-ASPARTATE in the cytosol. Leave R ASPARAGHYD-RXN c, encoded by Leave_GN7V-45075 or Leave_GN7V-50587 or Leave_GN7V-49592 or Leave_GN7V-55296 or Leave_GN7V-42716 or Leave_GN7V-53100 or Leave_GN7V-62762.
- Root_ASN + Root_PROTON + Root_WATER -> Root_AMMONIUM + Root_L-ASPARTATE in the cytosol. Root R ASPARAGHYD-RXN c, encoded by Root_GN7V-45075 or Root_GN7V-50587 or Root_GN7V-49592 or Root_GN7V-55296 or Root_GN7V-42716 or Root_GN7V-53100 or Root_GN7V-62762.

Glycine, serine and threonine metabolism rn00270 Cysteine and methionine metabolism rn00300 Lysine biosynthesis rn01100 Metabolic pathways rn01110 Biosynthesis of secondary metabolites rn01120 Microbial metabolism in diverse environments rn01210 2-Oxocarboxylic acid metabolism rn01230 Biosynthesis of amino acids MODULE M00016 Lysine biosynthesis, succinyl-DAP pathway, aspartate => lysine M00017 Methionine biosynthesis, aspartate => homoserine => methionine M00018 Threonine biosynthesis, aspartate => homoserine => threonine M00033 Ectoine biosynthesis, aspartate => ectoine M00525 Lysine biosynthesis, acetyl-DAP pathway, aspartate => lysine M00526 Lysine biosynthesis, DAP dehydrogenase pathway, aspartate => lysine M00527 Lysine biosynthesis, DAP aminotransferase pathway, aspartate => lysine
- Leave_L-BETA-ASPARTYL-P + Leave_NADPH + Leave_PROTON -> Leave_L-ASPARTATE-SEMIALDEHYDE + Leave_NADP + Leave_Pi in the compartment p. Leave R ASPARTATE-SEMIALDEHYDE-DEHYDROGENASE-RXN p, encoded by Leave_GN7V-45187 or Leave_GN7V-50871.
- Root_L-BETA-ASPARTYL-P + Root_NADPH + Root_PROTON -> Root_L-ASPARTATE-SEMIALDEHYDE + Root_NADP + Root_Pi in the compartment p. Root R ASPARTATE-SEMIALDEHYDE-DEHYDROGENASE-RXN p, encoded by Root_GN7V-45187 or Root_GN7V-50871.

Glycine, serine and threonine metabolism rn00261 Monobactam biosynthesis rn00270 Cysteine and methionine metabolism rn00300 Lysine biosynthesis rn01100 Metabolic pathways rn01110 Biosynthesis of secondary metabolites rn01120 Microbial metabolism in diverse environments rn01210 2-Oxocarboxylic acid metabolism rn01230 Biosynthesis of amino acids MODULE M00016 Lysine biosynthesis, succinyl-DAP pathway, aspartate => lysine M00017 Methionine biosynthesis, aspartate => homoserine => methionine M00018 Threonine biosynthesis, aspartate => homoserine => threonine M00033 Ectoine biosynthesis, aspartate => ectoine M00525 Lysine biosynthesis, acetyl-DAP pathway, aspartate => lysine M00526 Lysine biosynthesis, DAP dehydrogenase pathway, aspartate => lysine M00527 Lysine biosynthesis, DAP aminotransferase pathway, aspartate => lysine
- Leave_ATP + Leave_L-ASPARTATE -> Leave_ADP + Leave_L-BETA-ASPARTYL-P + Leave_PROTON in the compartment p. Leave R ASPARTATEKIN-RXN p, encoded by Leave_GN7V-42560 or Leave_GN7V-43545 or Leave_GN7V-44712 or Leave_GN7V-49052 or Leave_GN7V-54425 or Leave_GN7V-60591 or Leave_GN7V-64126.
- Root_ATP + Root_L-ASPARTATE -> Root_ADP + Root_L-BETA-ASPARTYL-P + Root_PROTON in the compartment p. Root R ASPARTATEKIN-RXN p, encoded by Root_GN7V-42560 or Root_GN7V-43545 or Root_GN7V-44712 or Root_GN7V-49052 or Root_GN7V-54425 or Root_GN7V-60591 or Root_GN7V-64126.

Valine, leucine and isoleucine degradation rn00290 Valine, leucine and isoleucine biosynthesis rn00966 Glucosinolate biosynthesis rn01100 Metabolic pathways rn01110 Biosynthesis of secondary metabolites rn01210 2-Oxocarboxylic acid metabolism rn01230 Biosynthesis of amino acids MODULE M00019 Valine/isoleucine biosynthesis, pyruvate => valine / 2-oxobutanoate => isoleucine M00570 Isoleucine biosynthesis, threonine => 2-oxobutanoate => isoleucine
- Leave_2-KETOGLUTARATE + Leave_ILE <-> Leave_2-KETO-3-METHYL-VALERATE + Leave_GLT in the compartment p. Leave R BRANCHED-CHAINAMINOTRANSFERILEU-RXN p, encoded by Leave_GN7V-55135 or Leave_GN7V-61045.
- Root_2-KETOGLUTARATE + Root_ILE <-> Root_2-KETO-3-METHYL-VALERATE + Root_GLT in the compartment p. Root R BRANCHED-CHAINAMINOTRANSFERILEU-RXN p, encoded by Root_GN7V-55135 or Root_GN7V-61045.

Phenylalanine, tyrosine and tryptophan biosynthesis rn01100 Metabolic pathways rn01110 Biosynthesis of secondary metabolites rn01230 Biosynthesis of amino acids MODULE M00910 Phenylalanine biosynthesis, chorismate => arogenate => phenylalanine
- Leave_CPD-659 + Leave_PROTON -> Leave_CARBON-DIOXIDE + Leave_PHE + Leave_WATER in the compartment p. Leave R CARBOXYCYCLOHEXADIENYL-DEHYDRATASE-RXN p, encoded by Leave_GN7V-58461 or Leave_GN7V-49901 or Leave_GN7V-55378 or Leave_GN7V-54728 or Leave_GN7V-52589 or Leave_GN7V-55523 or Leave_GN7V-55750 or Leave_GN7V-60648 or Leave_GN7V-65444 or Leave_GN7V-43360 or Leave_GN7V-45036.
- Root_CPD-659 + Root_PROTON -> Root_CARBON-DIOXIDE + Root_PHE + Root_WATER in the compartment p. Root R CARBOXYCYCLOHEXADIENYL-DEHYDRATASE-RXN p, encoded by Root_GN7V-58461 or Root_GN7V-49901 or Root_GN7V-55378 or Root_GN7V-54728 or Root_GN7V-52589 or Root_GN7V-55523 or Root_GN7V-55750 or Root_GN7V-60648 or Root_GN7V-65444 or Root_GN7V-43360 or Root_GN7V-45036.

Phenylalanine, tyrosine and tryptophan biosynthesis rn01100 Metabolic pathways rn01110 Biosynthesis of secondary metabolites rn01230 Biosynthesis of amino acids MODULE M00024 Phenylalanine biosynthesis, chorismate => phenylpyruvate => phenylalanine M00025 Tyrosine biosynthesis, chorismate => HPP => tyrosine M00040 Tyrosine biosynthesis, chorismate => arogenate => tyrosine M00910 Phenylalanine biosynthesis, chorismate => arogenate => phenylalanine
- Leave_CHORISMATE <-> Leave_PREPHENATE in the compartment p. Leave R CHORISMATEMUT-RXN p, encoded by Leave_GN7V-45275 or Leave_GN7V-45615 or Leave_GN7V-46501 or Leave_GN7V-48809 or Leave_GN7V-52517 or Leave_GN7V-54594 or Leave_GN7V-55406 or Leave_GN7V-58256 or Leave_GN7V-63093 or Leave_GN7V-64424.
- Root_CHORISMATE <-> Root_PREPHENATE in the compartment p. Root R CHORISMATEMUT-RXN p, encoded by Root_GN7V-45275 or Root_GN7V-45615 or Root_GN7V-46501 or Root_GN7V-48809 or Root_GN7V-52517 or Root_GN7V-54594 or Root_GN7V-55406 or Root_GN7V-58256 or Root_GN7V-63093 or Root_GN7V-64424.

Cysteine and methionine metabolism rn01100 Metabolic pathways rn01110 Biosynthesis of secondary metabolites rn01230 Biosynthesis of amino acids MODULE M00017 Methionine biosynthesis, aspartate => homoserine => methionine
- Leave_L-CYSTATHIONINE + Leave_WATER -> Leave_AMMONIUM + Leave_HOMO-CYS + Leave_PYRUVATE in the compartment p. Leave R CYSTATHIONINE-BETA-LYASE-RXN p, encoded by Leave_GN7V-49351 or Leave_GN7V-43158 or Leave_GN7V-41494.
- Root_L-CYSTATHIONINE + Root_WATER -> Root_AMMONIUM + Root_HOMO-CYS + Root_PYRUVATE in the compartment p. Root R CYSTATHIONINE-BETA-LYASE-RXN p, encoded by Root_GN7V-49351 or Root_GN7V-43158 or Root_GN7V-41494.

Pyrimidine metabolism rn01100 Metabolic pathways rn01232 Nucleotide metabolism MODULE M00053 Deoxyribonucleotide biosynthesis, ADP/GDP/CDP/UDP => dATP/dGTP/dCTP/dUTP
- Leave_ATP + Leave_DCDP <-> Leave_ADP + Leave_DCTP in the cytosol. Leave R DCDPKIN-RXN c, encoded by Leave_GN7V-45814 or Leave_GN7V-63860.
- Root_ATP + Root_DCDP <-> Root_ADP + Root_DCTP in the cytosol. Root R DCDPKIN-RXN c, encoded by Root_GN7V-45814 or Root_GN7V-63860.

Lysine biosynthesis rn00470 D-Amino acid metabolism rn01100 Metabolic pathways rn01110 Biosynthesis of secondary metabolites rn01120 Microbial metabolism in diverse environments rn01230 Biosynthesis of amino acids MODULE M00016 Lysine biosynthesis, succinyl-DAP pathway, aspartate => lysine M00525 Lysine biosynthesis, acetyl-DAP pathway, aspartate => lysine M00526 Lysine biosynthesis, DAP dehydrogenase pathway, aspartate => lysine M00527 Lysine biosynthesis, DAP aminotransferase pathway, aspartate => lysine
- Leave_MESO-DIAMINOPIMELATE + Leave_PROTON -> Leave_CARBON-DIOXIDE + Leave_LYS in the compartment p. Leave R DIAMINOPIMDECARB-RXN p, encoded by Leave_GN7V-48527 or Leave_GN7V-49007 or Leave_GN7V-52951 or Leave_GN7V-58859.
- Root_MESO-DIAMINOPIMELATE + Root_PROTON -> Root_CARBON-DIOXIDE + Root_LYS in the compartment p. Root R DIAMINOPIMDECARB-RXN p, encoded by Root_GN7V-48527 or Root_GN7V-49007 or Root_GN7V-52951 or Root_GN7V-58859.

Lysine biosynthesis rn00470 D-Amino acid metabolism rn01100 Metabolic pathways rn01110 Biosynthesis of secondary metabolites rn01120 Microbial metabolism in diverse environments rn01230 Biosynthesis of amino acids MODULE M00016 Lysine biosynthesis, succinyl-DAP pathway, aspartate => lysine M00525 Lysine biosynthesis, acetyl-DAP pathway, aspartate => lysine M00527 Lysine biosynthesis, DAP aminotransferase pathway, aspartate => lysine
- Leave_LL-DIAMINOPIMELATE <-> Leave_MESO-DIAMINOPIMELATE in the compartment p. Leave R DIAMINOPIMEPIM-RXN p, encoded by Leave_GN7V-56552 or Leave_GN7V-62720.
- Root_LL-DIAMINOPIMELATE <-> Root_MESO-DIAMINOPIMELATE in the compartment p. Root R DIAMINOPIMEPIM-RXN p, encoded by Root_GN7V-56552 or Root_GN7V-62720.

Monobactam biosynthesis rn00300 Lysine biosynthesis rn01100 Metabolic pathways rn01110 Biosynthesis of secondary metabolites rn01120 Microbial metabolism in diverse environments rn01230 Biosynthesis of amino acids MODULE M00016 Lysine biosynthesis, succinyl-DAP pathway, aspartate => lysine M00525 Lysine biosynthesis, acetyl-DAP pathway, aspartate => lysine M00526 Lysine biosynthesis, DAP dehydrogenase pathway, aspartate => lysine M00527 Lysine biosynthesis, DAP aminotransferase pathway, aspartate => lysine
- Leave_L-ASPARTATE-SEMIALDEHYDE + Leave_PYRUVATE -> Leave_2-3-DIHYDRODIPICOLINATE + Leave_PROTON + 2 Leave_WATER in the compartment p. Leave R DIHYDRODIPICSYN-RXN p, encoded by Leave_GN7V-58264 or Leave_GN7V-47804 or Leave_GN7V-46484 or Leave_GM-DAPA.
- Root_L-ASPARTATE-SEMIALDEHYDE + Root_PYRUVATE -> Root_2-3-DIHYDRODIPICOLINATE + Root_PROTON + 2 Root_WATER in the compartment p. Root R DIHYDRODIPICSYN-RXN p, encoded by Root_GN7V-58264 or Root_GN7V-47804 or Root_GN7V-46484 or Root_GM-DAPA.

Pyrimidine metabolism rn01100 Metabolic pathways rn01232 Nucleotide metabolism MODULE M00053 Deoxyribonucleotide biosynthesis, ADP/GDP/CDP/UDP => dATP/dGTP/dCTP/dUTP M00938 Pyrimidine deoxyribonucleotide biosynthesis, UDP => dTTP
- Leave_ATP + Leave_DUDP -> Leave_ADP + Leave_DUTP in the cytosol. Leave R DUDPKIN-RXN c, encoded by Leave_GN7V-45814 or Leave_GN7V-63860.
- Root_ATP + Root_DUDP -> Root_ADP + Root_DUTP in the cytosol. Root R DUDPKIN-RXN c, encoded by Root_GN7V-45814 or Root_GN7V-63860.

Thiamine metabolism rn00900 Terpenoid backbone biosynthesis rn01100 Metabolic pathways rn01110 Biosynthesis of secondary metabolites MODULE M00096 C5 isoprenoid biosynthesis, non-mevalonate pathway
- Leave_GAP + Leave_PROTON + Leave_PYRUVATE -> Leave_CARBON-DIOXIDE + Leave_DEOXYXYLULOSE-5P in the compartment p. Leave R DXS-RXN p, encoded by Leave_GN7V-41974 or Leave_GN7V-44070 or Leave_GN7V-48057 or Leave_GN7V-48821 or Leave_GN7V-49960 or Leave_GN7V-52983 or Leave_GN7V-53395 or Leave_GN7V-55079 or Leave_GN7V-55866 or Leave_GN7V-57751 or Leave_GN7V-60312 or Leave_GN7V-62289 or Leave_GN7V-63125.
- Root_GAP + Root_PROTON + Root_PYRUVATE -> Root_CARBON-DIOXIDE + Root_DEOXYXYLULOSE-5P in the compartment p. Root R DXS-RXN p, encoded by Root_GN7V-41974 or Root_GN7V-44070 or Root_GN7V-48057 or Root_GN7V-48821 or Root_GN7V-49960 or Root_GN7V-52983 or Root_GN7V-53395 or Root_GN7V-55079 or Root_GN7V-55866 or Root_GN7V-57751 or Root_GN7V-60312 or Root_GN7V-62289 or Root_GN7V-63125.

Riboflavin metabolism rn01100 Metabolic pathways rn01240 Biosynthesis of cofactors
- Leave_NADP + Leave_PROTON + 2 Leave_Reduced-ferredoxins -> Leave_NADPH + 2 Leave_Oxidized-ferredoxins in the cytosol. Leave R FLAVONADPREDUCT-RXN c, encoded by Leave_GN7V-42256 or Leave_GN7V-51716 or Leave_GN7V-52078.

Starch and sucrose metabolism rn00520 Amino sugar and nucleotide sugar metabolism rn01100 Metabolic pathways rn01110 Biosynthesis of secondary metabolites rn01250 Biosynthesis of nucleotide sugars MODULE M00565 Trehalose biosynthesis, D-glucose 1P => trehalose M00854 Glycogen biosynthesis, glucose-1P => glycogen/starch
- Leave_ATP + Leave_GLC-1-P + Leave_PROTON -> Leave_ADP-D-GLUCOSE + Leave_PPI in the compartment p. Leave R GLUC1PADENYLTRANS-RXN p, encoded by Leave_GN7V-65305 or Leave_GN7V-40667 or Leave_GN7V-44434 or Leave_GN7V-45833 or Leave_GN7V-46785 or Leave_GN7V-48401 or Leave_GN7V-49825 or Leave_GN7V-51522 or Leave_GN7V-53013 or Leave_GN7V-55310 or Leave_GN7V-57438 or Leave_GN7V-60045 or Leave_GN7V-60668 or Leave_GN7V-61327 or Leave_GN7V-63145.
- Nodule_ATP + Nodule_GLC-1-P + Nodule_MNXM1 -> Nodule_ADP-D-GLUCOSE + Nodule_PPI in the compartment p. Nodule R GLUC1PADENYLTRANS-RXN p, encoded by Nodule_GN7V-55310.

Pentose and glucuronate interconversions rn00052 Galactose metabolism rn00500 Starch and sucrose metabolism rn00520 Amino sugar and nucleotide sugar metabolism rn00541 O-Antigen nucleotide sugar biosynthesis rn00561 Glycerolipid metabolism rn01100 Metabolic pathways rn01110 Biosynthesis of secondary metabolites rn01240 Biosynthesis of cofactors rn01250 Biosynthesis of nucleotide sugars MODULE M00129 Ascorbate biosynthesis, animals, glucose-1P => ascorbate M00549 Nucleotide sugar biosynthesis, glucose => UDP-glucose M00854 Glycogen biosynthesis, glucose-1P => glycogen/starch
- Leave_GLC-1-P + Leave_PROTON + Leave_UTP <-> Leave_CPD-12575 + Leave_PPI in the cytosol. Leave R GLUC1PURIDYLTRANS-RXN c, encoded by Leave_GN7V-64723 or Leave_GN7V-65436 or Leave_GN7V-65589 or Leave_GN7V-65596 or Leave_GN7V-66439 or Leave_GN7V-40817 or Leave_GN7V-45228 or Leave_GN7V-45456 or Leave_GN7V-47282 or Leave_GN7V-49374 or Leave_GN7V-50179 or Leave_GN7V-58655 or Leave_GN7V-58921 or Leave_GN7V-61156.
- Root_GLC-1-P + Root_PROTON + Root_UTP <-> Root_CPD-12575 + Root_PPI in the cytosol. Root R GLUC1PURIDYLTRANS-RXN c, encoded by Root_GN7V-64723 or Root_GN7V-65436 or Root_GN7V-65589 or Root_GN7V-65596 or Root_GN7V-66439 or Root_GN7V-40817 or Root_GN7V-45228 or Root_GN7V-45456 or Root_GN7V-47282 or Root_GN7V-49374 or Root_GN7V-50179 or Root_GN7V-58655 or Root_GN7V-58921 or Root_GN7V-61156.

Pentose phosphate pathway rn01100 Metabolic pathways rn01110 Biosynthesis of secondary metabolites rn01120 Microbial metabolism in diverse environments rn01200 Carbon metabolism
- Leave_ATP + Leave_GLUCONATE -> Leave_ADP + Leave_CPD-2961 + Leave_PROTON in the cytosol. Leave R GLUCONOKIN-RXN c, encoded by Leave_GN7V-65760 or Leave_GN7V-66121 or Leave_GN7V-40802 or Leave_GN7V-60001.
- Root_ATP + Root_GLUCONATE -> Root_ADP + Root_CPD-2961 + Root_PROTON in the cytosol. Root R GLUCONOKIN-RXN c, encoded by Root_GN7V-65760 or Root_GN7V-66121 or Root_GN7V-40802 or Root_GN7V-60001.